Pathway: Metabolic pathways - Peribacillus psychrosaccharolyticus (part 5 of 7)
KEGG pathway ppsr01100
Organism: Peribacillus psychrosaccharolyticus (Prokaryotes > Bacteria > Bacilli > Peribacillus)
Projected from a reference pathway through KEGG orthologs, so not all of it need apply to this organism.

[Further reactions]
* L-Ribulose 5-phosphate <=> D-Xylulose 5-phosphate (R05850, EC 5.1.3.4). Catalysed by L-ribulose-5-phosphate 4-epimerase: I6J18_09145.
* L-Serine <=> Pyruvate. L-Serine <=> Pyruvate + Ammonia (R00220, EC 4.3.1.17, 4.3.1.19). Catalysed by L-serine dehydratase: sdaAA (I6J18_06890), sdaAB (I6J18_06895); threonine dehydratase: ilvA.
* 3-Aminopropanal <=> beta-Alanine. 3-Aminopropanal + NAD+ + H2O <=> beta-Alanine + NADH + H+ (R00904, EC 1.2.1.3). Catalysed by aldehyde dehydrogenase (NAD+): I6J18_08050, I6J18_17600, I6J18_23005.
* Decaprenol phosphate + UDP-N-acetyl-D-glucosamine <=> GlcNAc-pyrophosphoryldecaprenol. UDP-N-acetyl-D-glucosamine + Decaprenol phosphate <=> UMP + GlcNAc-pyrophosphoryldecaprenol (R12075, EC 2.7.8.35). Catalysed by UDP-GlcNAc:undecaprenyl-phosphate/decaprenyl-phosphate GlcNAc-1-phosphate transferase: I6J18_16020.
* 1D-myo-Inositol 3-phosphate <=> myo-Inositol. 1D-myo-Inositol 3-phosphate + H2O <=> myo-Inositol + Orthophosphate (R01187, EC 3.1.3.25). Catalysed by myo-inositol-1(or 4)-monophosphatase: I6J18_07380.
* N4-Acetylaminobutanal <=> 4-Acetamidobutanoate. N4-Acetylaminobutanal + NAD+ + H2O <=> 4-Acetamidobutanoate + NADH + H+ (R05050, EC 1.2.1.3). Catalysed by aldehyde dehydrogenase (NAD+): I6J18_08050, I6J18_17600, I6J18_23005.
* L-Tyrosine <=> 3,4-Dihydroxy-L-phenylalanine. L-Tyrosine + Oxygen <=> 3,4-Dihydroxy-L-phenylalanine + H2O (R00731, EC 1.14.18.1). Catalysed by tyrosinase: I6J18_05250.
* 1-Acyl-sn-glycerol 3-phosphate <=> Phosphatidate. Phosphatidate + CoA <=> 1-Acyl-sn-glycerol 3-phosphate + Acyl-CoA (R02241, EC 2.3.1.51). Catalysed by 1-acyl-sn-glycerol-3-phosphate acyltransferase: I6J18_21575.
* [Lipoyl-carrier protein E2]-N6-octanoyl-L-lysine <=> Enzyme N6-(dihydrolipoyl)lysine. [Lipoyl-carrier protein E2]-N6-octanoyl-L-lysine + [Fe-S] cluster scaffold protein carrying a [4Fe-4S]2+ cluster + 2 S-Adenosyl-L-methionine + 2 Reduced [2Fe-2S] ferredoxin + 8 H+ <=> Enzyme N6-(dihydrolipoyl)lysine + [Fe-S] cluster scaffold protein + 2 Hydrogen sulfide + 4 Fe2+ + 2 L-Methionine + 2 5'-Deoxyadenosine + 2 Oxidized [2Fe-2S] ferredoxin (R12423, EC 2.8.1.8). Catalysed by lipoyl synthase: lipA.
* 2,5-Dioxopentanoate <=> 2-Oxoglutarate. 2,5-Dioxopentanoate + NADP+ + H2O <=> 2-Oxoglutarate + NADPH + H+ (R00264, EC 1.2.1.3). Catalysed by aldehyde dehydrogenase (NAD+): I6J18_08050, I6J18_17600, I6J18_23005.
* 1,6-Anhydro-N-acetyl-beta-muramate <=> N-Acetylmuramic acid 6-phosphate. ATP + 1,6-Anhydro-N-acetyl-beta-muramate + H2O <=> ADP + N-Acetylmuramic acid 6-phosphate (R12755, EC 2.7.1.170). Catalysed by anhydro-N-acetylmuramic acid kinase: I6J18_19695.
* Succinate semialdehyde <=> Succinate. Succinate semialdehyde + NAD+ + H2O <=> Succinate + NADH + H+ (R00713, EC 1.2.1.16). Catalysed by succinate-semialdehyde dehydrogenase / glutarate-semialdehyde dehydrogenase: I6J18_11675.
* Succinate semialdehyde <=> Succinate. Succinate semialdehyde + NADP+ + H2O <=> Succinate + NADPH + H+ (R00714, EC 1.2.1.16, 1.2.1.79). Catalysed by succinate-semialdehyde dehydrogenase / glutarate-semialdehyde dehydrogenase: I6J18_11675.
* alpha-D-Glucose 6-phosphate <=> D-Glucose 1-phosphate. D-Glucose 1-phosphate <=> alpha-D-Glucose 6-phosphate (R00959, EC 5.4.2.2). Catalysed by phosphoglucomutase: I6J18_10455.
* L-Ornithine <=> D-Ornithine (R00672, EC 5.1.1.12). Catalysed by ornithine racemase: I6J18_05510.
* L-Arogenate <=> L-Phenylalanine. L-Arogenate <=> L-Phenylalanine + H2O + CO2 (R00691, EC 4.2.1.51). Catalysed by prephenate dehydratase: pheA.
* L-Glutamate 5-semialdehyde <=> L-Glutamate. L-Glutamate 5-semialdehyde + NADP+ + H2O <=> L-Glutamate + NADPH + H+ (R13148, EC 1.2.1.88). Catalysed by 1-pyrroline-5-carboxylate dehydrogenase: pruA (I6J18_00775).
* Starch <=> D-Glucose 1-phosphate. Starch + Orthophosphate <=> Amylose + D-Glucose 1-phosphate (R02111, EC 2.4.1.1). Catalysed by pullulanase: pulA (I6J18_00370), pulA (I6J18_14785).
* D-Glucose 1-phosphate <=> D-Glucose 6-phosphate (R08639, EC 5.4.2.2). Catalysed by phosphoglucomutase: I6J18_10455.
* UDP-N-acetyl-alpha-D-glucosamine <=> UDP-N-acetyl-D-mannosamine (R00420, EC 5.1.3.14). Catalysed by UDP-N-acetylglucosamine 2-epimerase (non-hydrolysing): wecB (I6J18_15595).
* Hexadecanoic acid <=> Palmitoyl-CoA. ATP + Hexadecanoic acid + CoA <=> AMP + Palmitoyl-CoA + Diphosphate (R01280, EC 6.2.1.3). Catalysed by long-chain-fatty-acid---CoA ligase: I6J18_04100, I6J18_04695, I6J18_05780, I6J18_07775, I6J18_09895, I6J18_18790.
* Ubiquinone + NADH + H+ => Ubiquinol + NAD+. Ubiquinone + NADH + H+ + 4 H+ <=> Ubiquinol + NAD+ + 4 H+ (R11945, EC 7.1.1.2). Catalysed by NADH-quinone oxidoreductase subunit A: I6J18_15650; NADH-quinone oxidoreductase subunit B: I6J18_15655; NADH-quinone oxidoreductase subunit C: I6J18_15660; NADH-quinone oxidoreductase subunit D: I6J18_15665; NADH-quinone oxidoreductase subunit H: nuoH (I6J18_15670); NADH-quinone oxidoreductase subunit I: nuoI (I6J18_15675); NADH-quinone oxidoreductase subunit J: I6J18_15680; NADH-quinone oxidoreductase subunit K: nuoK (I6J18_15685); NADH-quinone oxidoreductase subunit L: nuoL (I6J18_15690); NADH-quinone oxidoreductase subunit M: I6J18_15695; NADH-quinone oxidoreductase subunit N: nuoN (I6J18_15700).
* D-Ribose 5-phosphate <=> 5-Phospho-alpha-D-ribose 1-diphosphate. ATP + D-Ribose 5-phosphate <=> AMP + 5-Phospho-alpha-D-ribose 1-diphosphate (R01049, EC 2.7.6.1). Catalysed by ribose-phosphate pyrophosphokinase: I6J18_14185.
* D-Ribose 5-phosphate + D-Glyceraldehyde 3-phosphate + L-Glutamine <=> Pyridoxal phosphate. D-Ribose 5-phosphate + D-Glyceraldehyde 3-phosphate + L-Glutamine <=> Pyridoxal phosphate + L-Glutamate + 3 H2O + Orthophosphate (R10089, EC 4.3.3.6). Catalysed by pyridoxal 5'-phosphate synthase pdxS subunit: pdxS (I6J18_04240); pyridoxal 5'-phosphate synthase pdxT subunit: pdxT (I6J18_04235).
* 2-Oxoadipate <=> Glutaryl-CoA. 2-Oxoadipate + CoA + NAD+ <=> Glutaryl-CoA + CO2 + NADH + H+ (R01933, EC 1.2.1.-). Catalysed by dihydrolipoyl dehydrogenase: lpdA; 2-oxoglutarate dehydrogenase E2 component (dihydrolipoamide succinyltransferase): odhB.
* Presqualene diphosphate <=> 4,4'-Diapophytoene. Presqualene diphosphate <=> 4,4'-Diapophytoene + Diphosphate (R09793, EC 2.5.1.96). Catalysed by 4,4'-diapophytoene synthase: I6J18_04210.
* Malonyl-[acyl-carrier protein] + Hexadecanoyl-[acp] <=> 3-Oxostearoyl-[acp]. Hexadecanoyl-[acp] + Malonyl-[acyl-carrier protein] <=> 3-Oxostearoyl-[acp] + Acyl-carrier protein + CO2 (R07762, EC 2.3.1.179). Catalysed by 3-oxoacyl-[acyl-carrier-protein] synthase II: fabF.
* 3-Oxostearoyl-[acp] <=> (3R)-3-Hydroxyoctadecanoyl-[acyl-carrier protein]. 3-Oxostearoyl-[acp] + NADPH + H+ <=> (3R)-3-Hydroxyoctadecanoyl-[acyl-carrier protein] + NADP+ (R07763, EC 1.1.1.100). Catalysed by 3-oxoacyl-[acyl-carrier protein] reductase: I6J18_02550, fabG, I6J18_05410, I6J18_06265, I6J18_07640, I6J18_16700, I6J18_22455.
* (3R)-3-Hydroxyoctadecanoyl-[acyl-carrier protein] <=> (2E)-Octadecenoyl-[acp]. (3R)-3-Hydroxyoctadecanoyl-[acyl-carrier protein] <=> (2E)-Octadecenoyl-[acp] + H2O (R07764, EC 2.3.1.-, 4.2.1.-). Catalysed by 3-hydroxyacyl-[acyl-carrier-protein] dehydratase: fabZ.
* (2E)-Octadecenoyl-[acp] <=> Octadecanoyl-[acyl-carrier protein]. (2E)-Octadecenoyl-[acp] + NADH + H+ <=> Octadecanoyl-[acyl-carrier protein] + NAD+ (R07765, EC 1.3.1.9). Catalysed by enoyl-[acyl-carrier protein] reductase I: fabI.
* Octanoic acid <=> [Lipoyl-carrier protein E2]-N6-octanoyl-L-lysine. ATP + Octanoic acid + Lipoyl-carrier protein E2 <=> [Lipoyl-carrier protein E2]-N6-octanoyl-L-lysine + AMP + Diphosphate (R12429, EC 6.3.1.20). Catalysed by lipoate---protein ligase: I6J18_09900.
* Retinol <=> Retinal. Retinol + NAD+ <=> Retinal + NADH + H+ (R02124, EC 1.1.1.1). Catalysed by alcohol dehydrogenase: I6J18_03875; S-(hydroxymethyl)glutathione dehydrogenase / alcohol dehydrogenase: I6J18_04900, I6J18_10675; alcohol dehydrogenase, propanol-preferring: I6J18_03875, adhP (I6J18_11085), adhP (I6J18_11985).
* CoA <=> Acyl-carrier protein. CoA + Apo-[acyl-carrier protein] <=> Adenosine 3',5'-bisphosphate + Acyl-carrier protein (R01625, EC 2.7.8.7, 2.7.8.-). Catalysed by holo-[acyl-carrier protein] synthase: I6J18_12885; 4'-phosphopantetheinyl transferase: I6J18_13140.
* Butanoyl-CoA <=> Acetoacetyl-CoA. Butanoyl-CoA + Acetoacetate <=> Butanoic acid + Acetoacetyl-CoA (R01365, EC 2.8.3.9). Catalysed by acetate CoA/acetoacetate CoA-transferase alpha subunit: I6J18_22295; acetate CoA/acetoacetate CoA-transferase beta subunit: I6J18_22300.
* Acetoacetyl-CoA <=> Acetoacetate. Acetoacetyl-CoA + Acetate <=> Acetoacetate + Acetyl-CoA (R01359, EC 2.8.3.8). Catalysed by acetate CoA/acetoacetate CoA-transferase alpha subunit: I6J18_22295; acetate CoA/acetoacetate CoA-transferase beta subunit: I6J18_22300.
* Acetoacetyl-CoA <=> (S)-3-Hydroxybutanoyl-CoA. (S)-3-Hydroxybutanoyl-CoA + NADP+ <=> Acetoacetyl-CoA + NADPH + H+ (R01976, EC 1.1.1.157). Catalysed by 3-hydroxybutyryl-CoA dehydrogenase: I6J18_11175, I6J18_15445.
* Propanoyl-CoA <=> Propanoyl phosphate. Propanoyl-CoA + Orthophosphate <=> Propanoyl phosphate + CoA (R00921, EC 2.3.1.8). Catalysed by phosphate acetyltransferase: pta.
* Propanoyl-CoA <=> 2-Methylacetoacetyl-CoA. Propanoyl-CoA + Acetyl-CoA <=> CoA + 2-Methylacetoacetyl-CoA (R00927, EC 2.3.1.16). Catalysed by acetyl-CoA acyltransferase: I6J18_10920, I6J18_16810.
* Propanoyl-CoA <=> Enzyme N6-(S-propyldihydrolipoyl)lysine. Propanoyl-CoA + Enzyme N6-(dihydrolipoyl)lysine <=> CoA + Enzyme N6-(S-propyldihydrolipoyl)lysine (R10998, EC 2.3.1.168). Catalysed by 2-oxoisovalerate dehydrogenase E2 component (dihydrolipoyl transacylase): I6J18_21000.
* Fumarate <=> L-Aspartate. L-Aspartate <=> Fumarate + Ammonia (R00490, EC 4.3.1.1). Catalysed by aspartate ammonia-lyase: aspA (I6J18_02655).
* L-Glutamate <=> L-Glutamine. L-Glutamine + H2O <=> L-Glutamate + Ammonia (R00256, EC 3.5.1.2, 6.3.5.5). Catalysed by carbamoyl-phosphate synthase large subunit: carB, I6J18_09635; carbamoyl-phosphate synthase small subunit: carA, I6J18_09640; phosphoribosylformylglycinamidine synthase subunit PurQ / glutaminase: purQ.
* 2-Oxoglutaramate <=> 2-Oxoglutarate. 2-Oxoglutaramate + H2O <=> 2-Oxoglutarate + Ammonia (R00269, EC 3.5.1.3). Catalysed by omega-amidase: I6J18_22375.
* L-Glutamate <=> D-Glutamate (R00260, EC 5.1.1.3). Catalysed by glutamate racemase: racE (I6J18_18865).
* 2-Oxoglutarate <=> L-Glutamate. 2 L-Glutamate + NADP+ <=> L-Glutamine + 2-Oxoglutarate + NADPH + H+ (R00114, EC 1.4.1.13). Catalysed by glutamate synthase (NADPH) large chain: gltB, I6J18_10830; glutamate synthase (NADPH) small chain: gltD.
* L-Glutamate <=> (S)-1-Pyrroline-5-carboxylate. (S)-1-Pyrroline-5-carboxylate + NAD+ + 2 H2O <=> L-Glutamate + NADH + H+ (R00707, EC 1.2.1.88). Catalysed by 1-pyrroline-5-carboxylate dehydrogenase: pruA.
* 2-Oxoglutarate <=> L-Glutamate. L-Glutamate + NAD+ + H2O <=> 2-Oxoglutarate + Ammonia + NADH + H+ (R00243, EC 1.4.1.2). Catalysed by glutamate dehydrogenase: I6J18_21530.
* (4R)-4-Hydroxy-2-oxoglutarate <=> L-erythro-4-Hydroxyglutamate. L-erythro-4-Hydroxyglutamate + 2-Oxoglutarate <=> (4R)-4-Hydroxy-2-oxoglutarate + L-Glutamate (R05052, EC 2.6.1.1). Catalysed by aspartate aminotransferase: I6J18_21805.
* L-erythro-4-Hydroxyglutamate <=> L-1-Pyrroline-3-hydroxy-5-carboxylate. L-1-Pyrroline-3-hydroxy-5-carboxylate + NAD+ + 2 H2O <=> L-erythro-4-Hydroxyglutamate + NADH + H+ (R04444, EC 1.2.1.88). Catalysed by 1-pyrroline-5-carboxylate dehydrogenase: pruA.
* L-erythro-4-Hydroxyglutamate <=> L-1-Pyrroline-3-hydroxy-5-carboxylate. L-1-Pyrroline-3-hydroxy-5-carboxylate + NADP+ + 2 H2O <=> L-erythro-4-Hydroxyglutamate + NADPH + H+ (R04445, EC 1.2.1.88). Catalysed by 1-pyrroline-5-carboxylate dehydrogenase: pruA.
* L-erythro-4-Hydroxyglutamate <=> L-4-Hydroxyglutamate semialdehyde. L-erythro-4-Hydroxyglutamate + NADH + H+ <=> L-4-Hydroxyglutamate semialdehyde + NAD+ + H2O (R05051, EC 1.2.1.88). Catalysed by 1-pyrroline-5-carboxylate dehydrogenase: pruA.
* (4R)-4-Hydroxy-2-oxoglutarate <=> L-erythro-4-Hydroxyglutamate. D-Aspartate + (4R)-4-Hydroxy-2-oxoglutarate <=> Oxaloacetate + L-erythro-4-Hydroxyglutamate (R05053, EC 2.6.1.21). Catalysed by D-alanine transaminase: dat (I6J18_18070).
* Glyoxylate <=> Glycolate. Glycolate + Acceptor <=> Glyoxylate + Reduced acceptor (R00476, EC 1.1.99.14). Catalysed by glycolate dehydrogenase FAD-linked subunit: I6J18_03135; glycolate dehydrogenase FAD-binding subunit: I6J18_03125; glycolate dehydrogenase iron-sulfur subunit: I6J18_03130.
* Pyridoxine <=> Pyridoxine phosphate. ATP + Pyridoxine <=> ADP + Pyridoxine phosphate (R01909, EC 2.7.1.35). Catalysed by pyridoxine kinase: pdxK (I6J18_15300).
* Glycine <=> L-2-Amino-3-oxobutanoic acid. Acetyl-CoA + Glycine <=> CoA + L-2-Amino-3-oxobutanoic acid (R00371, EC 2.3.1.29). Catalysed by glycine C-acetyltransferase: I6J18_06195.
* L-Threonine <=> L-2-Amino-3-oxobutanoic acid. L-Threonine + NAD+ <=> L-2-Amino-3-oxobutanoic acid + NADH + H+ (R01465, EC 1.1.1.103). Catalysed by threonine 3-dehydrogenase: tdh (I6J18_06200).
* Acetate <=> Acetyl-CoA. ATP + Acetate + CoA <=> ADP + Acetyl-CoA + Orthophosphate (R00229, EC 6.2.1.13). Catalysed by acetate---CoA ligase (ADP-forming): I6J18_04400.
* Acetate <=> Acetyl adenylate. ATP + Acetate <=> Diphosphate + Acetyl adenylate (R00316, EC 6.2.1.1). Catalysed by acetyl-CoA synthetase: I6J18_05530, acsA, I6J18_18390.
* Acetyl adenylate <=> Acetyl-CoA. Acetyl adenylate + CoA <=> AMP + Acetyl-CoA (R00236, EC 6.2.1.1). Catalysed by acetyl-CoA synthetase: I6J18_05530, acsA, I6J18_18390.
* Acetaldehyde <=> Acetate. Acetaldehyde + NAD+ + H2O <=> Acetate + NADH + H+ (R00710, EC 1.2.1.3). Catalysed by aldehyde dehydrogenase (NAD+): I6J18_08050, I6J18_17600, I6J18_23005.
* Acetaldehyde <=> Acetate. Acetaldehyde + NADP+ + H2O <=> Acetate + NADPH + H+ (R00711, EC 1.2.1.-). Catalysed by aldehyde dehydrogenase: I6J18_11130.
* Pyruvate <=> (R)-Lactate. (R)-Lactate + 2 Ferricytochrome c <=> Pyruvate + 2 Ferrocytochrome c + 2 H+ (R00197, EC 1.1.2.4). Catalysed by D-lactate dehydrogenase (cytochrome): I6J18_10540.
* Pyruvate <=> Acetyl phosphate. Pyruvate + Orthophosphate + Oxygen <=> Acetyl phosphate + Hydrogen peroxide + CO2 (R00207, EC 1.2.3.3). Catalysed by pyruvate oxidase: I6J18_19430.
* Acetyl phosphate <=> Acetate. Acetyl phosphate + H2O <=> Acetate + Orthophosphate (R00317, EC 3.6.1.7). Catalysed by acylphosphatase: I6J18_11415.
* Pyruvate <=> Acetyl-CoA. Acetyl-CoA + Formate <=> CoA + Pyruvate (R00212, EC 2.3.1.54). Catalysed by formate C-acetyltransferase: pflB (I6J18_11385).
* Pyruvate <=> (S)-Lactate. (S)-Lactate + NAD+ <=> Pyruvate + NADH + H+ (R00703, EC 1.1.1.27). Catalysed by L-lactate dehydrogenase: I6J18_08750, I6J18_17465.
* Pyruvate <=> L-Cysteine. L-Cysteine + H2O <=> Hydrogen sulfide + Pyruvate + Ammonia (R00782, EC 4.4.1.1, 4.4.1.13). Catalysed by cysteine-S-conjugate beta-lyase: metC; cysteine-S-conjugate beta-lyase: I6J18_17180; cystathionine gamma-lyase / homocysteine desulfhydrase: I6J18_20135.
* L-Cystine <=> Thiocysteine. L-Cystine + H2O <=> Pyruvate + Ammonia + Thiocysteine (R02408, EC 4.4.1.1, 4.4.1.13). Catalysed by cysteine-S-conjugate beta-lyase: metC; cysteine-S-conjugate beta-lyase: I6J18_17180; cystathionine gamma-lyase / homocysteine desulfhydrase: I6J18_20135.
* L-Cysteate <=> 3-Sulfopyruvate. L-Cysteate + 2-Oxoglutarate <=> 3-Sulfopyruvate + L-Glutamate (R02433, EC 2.6.1.1). Catalysed by aspartate aminotransferase: I6J18_21805.
* Pyruvate <=> D-Alanine. D-Alanine + 2-Oxoglutarate <=> Pyruvate + D-Glutamate (R01148, EC 2.6.1.21). Catalysed by D-alanine transaminase: dat.
* D-Alanine <=> D-Alanyl-D-alanine. ATP + 2 D-Alanine <=> ADP + Orthophosphate + D-Alanyl-D-alanine (R01150, EC 6.3.2.4). Catalysed by D-alanine-D-alanine ligase: I6J18_12920.
* Pyruvate <=> D-Alanine. D-Amino acid + Pyruvate <=> 2-Oxo acid + D-Alanine (R01344, EC 2.6.1.21). Catalysed by D-alanine transaminase: dat.
* Pyruvate <=> Mercaptopyruvate. Mercaptopyruvate + Thioredoxin <=> Hydrogen sulfide + Pyruvate + Thioredoxin disulfide (R03105, EC 2.8.1.2). Catalysed by thiosulfate/3-mercaptopyruvate sulfurtransferase: I6J18_22005.
* 3-Sulfinylpyruvate <=> 3-Sulfino-L-alanine. 3-Sulfino-L-alanine + 2-Oxoglutarate <=> 3-Sulfinylpyruvate + L-Glutamate (R02619, EC 2.6.1.1). Catalysed by aspartate aminotransferase: I6J18_21805.
* L-Cysteine + [Enzyme]-cysteine <=> [Enzyme]-S-sulfanylcysteine. [Enzyme]-cysteine + L-Cysteine <=> [Enzyme]-S-sulfanylcysteine + L-Alanine (R07460, EC 2.8.1.7). Catalysed by cysteine desulfurase: I6J18_18375, I6J18_20015.
* Taurine <=> Sulfoacetaldehyde. Taurine + Pyruvate <=> Sulfoacetaldehyde + L-Alanine (R05652, EC 2.6.1.77). Catalysed by taurine-pyruvate aminotransferase: I6J18_03545.
* Mercaptopyruvate <=> L-Cysteine. L-Cysteine + 2-Oxoglutarate <=> Mercaptopyruvate + Glutamate (R00896, EC 2.6.1.1). Catalysed by aspartate aminotransferase: I6J18_21805.
* Phosphoenolpyruvate <=> Pyruvate. Nucleoside triphosphate + Pyruvate <=> NDP + Phosphoenolpyruvate (R02320, EC 2.7.1.40). Catalysed by pyruvate kinase: pyk.
* L-Threonine O-3-phosphate <=> D-1-Aminopropan-2-ol O-phosphate. L-Threonine O-3-phosphate <=> D-1-Aminopropan-2-ol O-phosphate + CO2 (R06530, EC 4.1.1.81). Catalysed by threonine-phosphate decarboxylase: I6J18_15230.
* Glyoxylate <=> Glycolate. Glycolate + NAD+ <=> Glyoxylate + NADH + H+ (R00717, EC 1.1.1.26). Catalysed by glyoxylate reductase: I6J18_16985.
* 2-Oxoglutarate <=> Succinyl-CoA. 2-Oxoglutarate + CoA + NAD+ <=> Succinyl-CoA + CO2 + NADH + H+ (R08549, EC 1.2.1.105). Catalysed by 2-oxoglutarate dehydrogenase E1 component: sucA; dihydrolipoyl dehydrogenase: lpdA; 2-oxoglutarate dehydrogenase E2 component (dihydrolipoamide succinyltransferase): odhB.
* D-Glutamate <=> D-Glutamine. D-Glutamine + H2O <=> D-Glutamate + Ammonia (R01579, EC 3.5.1.2). Catalysed by phosphoribosylformylglycinamidine synthase subunit PurQ / glutaminase: purQ.
* trans,trans-Farnesyl diphosphate <=> Squalene. 2 trans,trans-Farnesyl diphosphate + NADPH + H+ <=> Squalene + 2 Diphosphate + NADP+ (R06223, EC 2.5.1.21). Catalysed by farnesyl-diphosphate farnesyltransferase: I6J18_21125.
* 5'-Methylthioadenosine <=> 5'-S-Methyl-5'-thioinosine. 5'-Methylthioadenosine + H2O <=> 5'-S-Methyl-5'-thioinosine + Ammonia (R09660, EC 3.5.4.31). Catalysed by 5-methylthioadenosine/S-adenosylhomocysteine deaminase: I6J18_01285.
* 4-Hydroxybutanoic acid <=> 4-Hydroxybutyryl-CoA. 4-Hydroxybutanoic acid + Acetyl-CoA <=> 4-Hydroxybutyryl-CoA + Acetate (R05336, EC 2.8.3.-). Catalysed by 4-hydroxybutyrate CoA-transferase: I6J18_06100.
* 2-Hydroxy-6-oxoocta-2,4,7-trienoate <=> 3-Vinylcatechol. 3-Vinylcatechol + Oxygen <=> 2-Hydroxy-6-oxoocta-2,4,7-trienoate (R05404, EC 1.13.11.2). Catalysed by catechol 2,3-dioxygenase: I6J18_12015.
* 2-Methylpropanoyl-CoA <=> 2-Methylprop-2-enoyl-CoA. 2-Methylpropanoyl-CoA + Acceptor <=> 2-Methylprop-2-enoyl-CoA + Reduced acceptor (R02661, EC 1.3.8.1, 1.3.8.7). Catalysed by butyryl-CoA dehydrogenase: I6J18_15455; acyl-CoA dehydrogenase: I6J18_04685, I6J18_06110, I6J18_07785, I6J18_08785, I6J18_10925.
* (S)-Methylmalonate semialdehyde <=> Propanoyl-CoA. (S)-Methylmalonate semialdehyde + CoA + NAD+ <=> Propanoyl-CoA + CO2 + NADH + H+ (R00935, EC 1.2.1.27). Catalysed by malonate-semialdehyde dehydrogenase (acetylating) / methylmalonate-semialdehyde dehydrogenase: I6J18_03540, I6J18_09000.
* (S)-Methylmalonate semialdehyde <=> Methylmalonate. (S)-Methylmalonate semialdehyde + NAD+ + H2O <=> Methylmalonate + NADH + H+ (R03869, EC 1.2.1.3). Catalysed by aldehyde dehydrogenase (NAD+): I6J18_08050, I6J18_17600, I6J18_23005.
* 2-Methylpropanoyl-CoA <=> [Dihydrolipoyllysine-residue (2-methylpropanoyl)transferase] S-(2-methylpropanoyl)dihydrolipoyllysine. 2-Methylpropanoyl-CoA + Enzyme N6-(dihydrolipoyl)lysine <=> CoA + [Dihydrolipoyllysine-residue (2-methylpropanoyl)transferase] S-(2-methylpropanoyl)dihydrolipoyllysine (R02662, EC 2.3.1.168). Catalysed by 2-oxoisovalerate dehydrogenase E2 component (dihydrolipoyl transacylase): I6J18_21000.
* D-Phenylalanine <=> Phenylpyruvate. D-Phenylalanine + 2-Oxoglutarate <=> Phenylpyruvate + D-Glutamate (R01582, EC 2.6.1.21). Catalysed by D-alanine transaminase: dat.
* 2-Phenylacetamide <=> Phenylacetic acid. 2-Phenylacetamide + H2O <=> Phenylacetic acid + Ammonia (R02540, EC 3.5.1.4). Catalysed by amidase: I6J18_03295.
* L-Tyrosine + 3,4-Dihydroxy-L-phenylalanine <=> Dopaquinone. 3,4-Dihydroxy-L-phenylalanine + L-Tyrosine + Oxygen <=> Dopaquinone + 3,4-Dihydroxy-L-phenylalanine + H2O (R02078, EC 1.14.18.1). Catalysed by tyrosinase: I6J18_05250.
* 4-Hydroxyphenylacetate <=> 3,4-Dihydroxyphenylacetate. 4-Hydroxyphenylacetate + Oxygen + NADH + H+ <=> 3,4-Dihydroxyphenylacetate + NAD+ + H2O (R02698, EC 1.14.14.9). Catalysed by 4-hydroxyphenylacetate 3-monooxygenase: hpaB (I6J18_05330).
* Mandelonitrile <=> Prunasin. Prunasin + H2O <=> Mandelonitrile + D-Glucose (R02558, EC 3.2.1.21). Catalysed by beta-glucosidase: I6J18_00315; beta-glucosidase: I6J18_11030.
* Prunasin <=> Amygdalin. Prunasin + D-Glucose <=> Amygdalin + H2O (R02985, EC 3.2.1.21). Catalysed by beta-glucosidase: I6J18_00315; beta-glucosidase: I6J18_11030.
* Quercetin <=> Isoquercitrin. Isoquercitrin + H2O <=> Quercetin + beta-D-Glucose (R13065, EC 3.2.1.21). Catalysed by beta-glucosidase: I6J18_00315; beta-glucosidase: I6J18_11030.
* Itaconate <=> Itaconyl-CoA. ATP + Itaconate + CoA <=> ADP + Orthophosphate + Itaconyl-CoA (R02404, EC 6.2.1.5). Catalysed by succinyl-CoA synthetase alpha subunit: sucD; succinyl-CoA synthetase beta subunit: sucC.
* Glycerone phosphate <=> Methylglyoxal. Glycerone phosphate <=> Methylglyoxal + Orthophosphate (R01016, EC 4.2.3.3). Catalysed by methylglyoxal synthase: mgsA (I6J18_21750).
* Glycerone phosphate <=> 2-Deoxy-5-keto-D-gluconic acid 6-phosphate. 2-Deoxy-5-keto-D-gluconic acid 6-phosphate <=> 3-Oxopropanoate + Glycerone phosphate (R05378, EC 4.1.2.29). Catalysed by 6-phospho-5-dehydro-2-deoxy-D-gluconate aldolase: fba (I6J18_08955).
* 2-Deoxy-5-keto-D-gluconic acid 6-phosphate <=> 2-Deoxy-5-keto-D-gluconic acid. 2-Deoxy-5-keto-D-gluconic acid + ATP <=> 2-Deoxy-5-keto-D-gluconic acid 6-phosphate + ADP (R05661, EC 2.7.1.92). Catalysed by 5-dehydro-2-deoxygluconokinase: iolC (I6J18_08990).
* D-Ribulose 5-phosphate <=> D-Ribulose. ATP + D-Ribulose <=> ADP + D-Ribulose 5-phosphate (R01526, EC 2.7.1.16). Catalysed by L-ribulokinase: I6J18_09140.
* GTP <=> Guanosine 3'-diphosphate 5'-triphosphate. ATP + GTP <=> AMP + Guanosine 3'-diphosphate 5'-triphosphate (R00429, EC 2.7.6.5). Catalysed by GTP diphosphokinase / guanosine-3',5'-bis(diphosphate) 3'-diphosphatase: I6J18_19340; GTP pyrophosphokinase: I6J18_02875, I6J18_09465.
* Guanosine 3',5'-bis(diphosphate) <=> GDP. Guanosine 3',5'-bis(diphosphate) + H2O <=> GDP + Diphosphate (R00336, EC 3.1.7.2). Catalysed by GTP diphosphokinase / guanosine-3',5'-bis(diphosphate) 3'-diphosphatase: I6J18_19340.
* GDP <=> GTP. GTP + Pyruvate <=> GDP + Phosphoenolpyruvate (R00430, EC 2.7.1.40). Catalysed by pyruvate kinase: pyk.
* Guanine <=> GMP. GMP + Diphosphate <=> Guanine + 5-Phospho-alpha-D-ribose 1-diphosphate (R01229, EC 2.4.2.22, 2.4.2.8). Catalysed by hypoxanthine phosphoribosyltransferase: hpt (I6J18_14090); xanthine phosphoribosyltransferase: I6J18_21940.
* Xanthine <=> Xanthosine 5'-phosphate. Xanthosine 5'-phosphate + Diphosphate <=> Xanthine + 5-Phospho-alpha-D-ribose 1-diphosphate (R02142, EC 2.4.2.22, 2.4.2.8). Catalysed by hypoxanthine phosphoribosyltransferase: hpt; xanthine phosphoribosyltransferase: I6J18_21940.
* Xanthosine <=> Xanthine. Xanthosine + Orthophosphate <=> Xanthine + alpha-D-Ribose 1-phosphate (R02297, EC 2.4.2.1). Catalysed by purine-nucleoside phosphorylase: I6J18_21310; purine-nucleoside phosphorylase: I6J18_05690, deoD.
* dGTP <=> dGMP. dGTP + H2O <=> dGMP + Diphosphate (R01855, EC 3.6.1.-). Catalysed by XTP/dITP diphosphohydrolase: I6J18_18875.
* Deoxyguanosine <=> dGMP. ATP + Deoxyguanosine <=> ADP + dGMP (R01967, EC 2.7.1.113). Catalysed by deoxyguanosine kinase: I6J18_14375.
* Deoxyguanosine <=> Guanine. Deoxyguanosine + Orthophosphate <=> Guanine + 2-Deoxy-D-ribose 1-phosphate (R01969, EC 2.4.2.1). Catalysed by purine-nucleoside phosphorylase: I6J18_21310; purine-nucleoside phosphorylase: I6J18_05690, deoD.
* Dihydrofolate <=> Folate. Dihydrofolate + NAD+ <=> Folate + NADH + H+ (R02235, EC 1.5.1.3). Catalysed by dihydrofolate reductase: I6J18_22195.
* Folate <=> Tetrahydrofolate. Tetrahydrofolate + 2 NAD+ <=> Folate + 2 NADH + 2 H+ (R00937, EC 1.5.1.3). Catalysed by dihydrofolate reductase: I6J18_22195.
* Tetrahydrofolate <=> 10-Formyltetrahydrofolate. 10-Formyltetrahydrofolate + H2O <=> Formate + Tetrahydrofolate (R00944, EC 3.5.1.10). Catalysed by formyltetrahydrofolate deformylase: purU (I6J18_15065).
* Folinic acid <=> 5,10-Methenyltetrahydrofolate. ATP + Folinic acid + H+ <=> ADP + Orthophosphate + 5,10-Methenyltetrahydrofolate (R02301, EC 6.3.3.2). Catalysed by 5-formyltetrahydrofolate cyclo-ligase: I6J18_20615.
* Tetrahydrofolate <=> 10-Formyltetrahydrofolate. L-Methionyl-tRNA + 10-Formyltetrahydrofolate <=> Tetrahydrofolate + N-Formylmethionyl-tRNA (R03940, EC 2.1.2.9). Catalysed by methionyl-tRNA formyltransferase: I6J18_06955, I6J18_19760.
* Tetrahydrofolate <=> 5,10-Methenyltetrahydrofolate. 5'-Phosphoribosylglycinamide + 5,10-Methenyltetrahydrofolate + H2O <=> 5'-Phosphoribosyl-N-formylglycinamide + Tetrahydrofolate (R04326, EC 2.1.2.2). Catalysed by phosphoribosylglycinamide formyltransferase 1: purN.
* Folate <=> Tetrahydrofolate. Tetrahydrofolate + 2 NADP+ <=> Folate + 2 NADPH + 2 H+ (R00940, EC 1.5.1.3). Catalysed by dihydrofolate reductase: I6J18_22195.
* Dihydrofolate <=> Folate. Dihydrofolate + NADP+ <=> Folate + NADPH + H+ (R02236, EC 1.5.1.3). Catalysed by dihydrofolate reductase: I6J18_22195.
* L-Methionine <=> Methanethiol. O-Acetyl-L-homoserine + Methanethiol <=> L-Methionine + Acetate (R00651, EC 2.5.1.49). Catalysed by O-acetylhomoserine (thiol)-lyase: I6J18_13350, I6J18_16845.
* Thiosulfate <=> Sulfite. Thiosulfate + Cyanide ion <=> Sulfite + Thiocyanate (R01931, EC 2.8.1.1). Catalysed by thiosulfate/3-mercaptopyruvate sulfurtransferase: I6J18_22005.
* P1,P4-Bis(5'-adenosyl)tetraphosphate <=> ADP. P1,P4-Bis(5'-adenosyl)tetraphosphate + H2O <=> 2 ADP (R00125, EC 3.6.1.41). Catalysed by bis(5'-nucleosyl)-tetraphosphatase (symmetrical): yqeK (I6J18_20225).
* Adenosine <=> Adenine. Adenosine + Orthophosphate <=> Adenine + alpha-D-Ribose 1-phosphate (R01561, EC 2.4.2.1). Catalysed by purine-nucleoside phosphorylase: I6J18_21310; purine-nucleoside phosphorylase: I6J18_05690, deoD; purine-nucleoside/S-methyl-5'-thioadenosine phosphorylase / adenosine deaminase: pgeF.
* AMP <=> Adenine. AMP + Diphosphate <=> Adenine + 5-Phospho-alpha-D-ribose 1-diphosphate (R00190, EC 2.4.2.7). Catalysed by adenine phosphoribosyltransferase: I6J18_19335.
* dATP <=> dADP. dATP + Pyruvate <=> dADP + Phosphoenolpyruvate (R01138, EC 2.7.1.40). Catalysed by pyruvate kinase: pyk.
* dADP <=> dAMP. ATP + dAMP <=> ADP + dADP (R01547, EC 2.7.4.3). Catalysed by adenylate kinase: I6J18_13695.
* Deoxyadenosine <=> Adenine. Deoxyadenosine + Orthophosphate <=> Adenine + 2-Deoxy-D-ribose 1-phosphate (R02557, EC 2.4.2.1). Catalysed by purine-nucleoside phosphorylase: I6J18_21310; purine-nucleoside phosphorylase: I6J18_05690, deoD.
* dAMP <=> Deoxyadenosine. ATP + Deoxyadenosine <=> ADP + dAMP (R02089, EC 2.7.1.76). Catalysed by deoxyadenosine/deoxycytidine kinase: I6J18_14380.
* Dimethyl sulfone <=> Methanesulfonic acid. Dimethyl sulfone + 2 Reduced FMN + 2 Oxygen <=> Methanesulfonic acid + Formaldehyde + 2 FMN + 2 H2O (R10203, EC 1.14.14.35). Catalysed by dimethylsulfone monooxygenase: sfnG (I6J18_08160), I6J18_15130.
* Methanesulfonic acid <=> Sulfite. Methanesulfonic acid + Reduced FMN + Oxygen <=> FMN + Sulfite + H2O + Formaldehyde (R10206, EC 1.14.14.34, 1.14.14.5). Catalysed by FMN reductase: ssuE (I6J18_04230); alkanesulfonate monooxygenase: I6J18_13330.
* L-Methionine <=> Methanethiol. L-Methionine + H2O <=> Methanethiol + Ammonia + 2-Oxobutanoate (R00654, EC 4.4.1.11). Catalysed by methionine-gamma-lyase: megL (I6J18_11480).
* L-Methionine <=> L-Methionine S-oxide. L-Methionine + Thioredoxin disulfide + H2O <=> L-Methionine S-oxide + Thioredoxin (R02025, EC 1.8.4.14). Catalysed by L-methionine (R)-S-oxide reductase: I6J18_18355.
* Cob(I)yrinate a,c diamide <=> Adenosyl cobyrinate a,c diamide. Cob(I)yrinate a,c diamide + ATP <=> Adenosyl cobyrinate a,c diamide + Triphosphate (R05220, EC 2.5.1.17). Catalysed by cob(I)alamin adenosyltransferase: I6J18_06150, I6J18_15255.
* 1-(5'-Phosphoribosyl)-5-amino-4-imidazolecarboxamide <=> 5-Amino-4-imidazolecarboxyamide. 1-(5'-Phosphoribosyl)-5-amino-4-imidazolecarboxamide + Diphosphate <=> 5-Amino-4-imidazolecarboxyamide + 5-Phospho-alpha-D-ribose 1-diphosphate (R04378, EC 2.4.2.7). Catalysed by adenine phosphoribosyltransferase: I6J18_19335.
* Hypoxanthine <=> Adenine. Adenine + H2O <=> Hypoxanthine + Ammonia (R01244, EC 3.5.4.2). Catalysed by adenine deaminase: ade (I6J18_03665), I6J18_12255.
* Hypoxanthine <=> Deoxyinosine. Deoxyinosine + Orthophosphate <=> Hypoxanthine + 2-Deoxy-D-ribose 1-phosphate (R02748, EC 2.4.2.1). Catalysed by purine-nucleoside phosphorylase: I6J18_21310; purine-nucleoside phosphorylase: I6J18_05690, deoD.
* IMP <=> Hypoxanthine. IMP + Diphosphate <=> Hypoxanthine + 5-Phospho-alpha-D-ribose 1-diphosphate (R01132, EC 2.4.2.8). Catalysed by hypoxanthine phosphoribosyltransferase: hpt.
* IMP <=> GMP. IMP + Ammonia + NADP+ <=> GMP + NADPH + H+ (R01134, EC 1.7.1.7). Catalysed by GMP reductase: guaC (I6J18_04660).
* Dimethylallyl diphosphate <=> tRNA containing 6-isopentenyladenosine. Dimethylallyl diphosphate + tRNA adenine <=> Diphosphate + tRNA containing 6-isopentenyladenosine (R01122, EC 2.5.1.75). Catalysed by tRNA dimethylallyltransferase: miaA (I6J18_06060).
* 3-Methyl-2-oxobutanoic acid <=> L-Valine. L-Valine + H2O + NAD+ <=> 3-Methyl-2-oxobutanoic acid + Ammonia + NADH + H+ (R01434, EC 1.4.1.9). Catalysed by leucine dehydrogenase: I6J18_20980.
* 3-Methyl-2-oxobutanoic acid <=> [Dihydrolipoyllysine-residue (2-methylpropanoyl)transferase] S-(2-methylpropanoyl)dihydrolipoyllysine. 3-Methyl-2-oxobutanoic acid + Enzyme N6-(lipoyl)lysine <=> [Dihydrolipoyllysine-residue (2-methylpropanoyl)transferase] S-(2-methylpropanoyl)dihydrolipoyllysine + CO2 (R01701, EC 1.2.4.4). Catalysed by 2-oxoisovalerate dehydrogenase E1 component subunit alpha: I6J18_20990; 2-oxoisovalerate dehydrogenase E1 component subunit beta: I6J18_20995.
* 2-Oxobutanoate <=> Propanoyl-CoA. 2-Oxobutanoate + CoA <=> Propanoyl-CoA + Formate (R06987, EC 2.3.1.54). Catalysed by formate C-acetyltransferase: pflB.
* 2-Oxobutanoate <=> 2-(alpha-Hydroxypropyl)thiamine diphosphate. 2-Oxobutanoate + Thiamin diphosphate <=> 2-(alpha-Hydroxypropyl)thiamine diphosphate + CO2 (R10996, EC 1.2.4.4). Catalysed by 2-oxoisovalerate dehydrogenase E1 component subunit alpha: I6J18_20990; 2-oxoisovalerate dehydrogenase E1 component subunit beta: I6J18_20995.
* 2-(alpha-Hydroxypropyl)thiamine diphosphate <=> Enzyme N6-(S-propyldihydrolipoyl)lysine. 2-(alpha-Hydroxypropyl)thiamine diphosphate + Enzyme N6-(lipoyl)lysine <=> Enzyme N6-(S-propyldihydrolipoyl)lysine + Thiamin diphosphate (R10997, EC 1.2.4.4). Catalysed by 2-oxoisovalerate dehydrogenase E1 component subunit alpha: I6J18_20990; 2-oxoisovalerate dehydrogenase E1 component subunit beta: I6J18_20995.
* (S)-3-Methyl-2-oxopentanoic acid <=> L-Isoleucine. L-Isoleucine + NAD+ + H2O <=> (S)-3-Methyl-2-oxopentanoic acid + Ammonia + NADH + H+ (R02196, EC 1.4.1.9). Catalysed by leucine dehydrogenase: I6J18_20980.
